Tryptophan metabolism - Staphylococcus aureus USA300-ISMMS1 (MRSA)
KEGG pathway saui00380
Organism: Staphylococcus aureus USA300-ISMMS1 (MRSA) (Prokaryotes > Bacteria > Bacilli > Staphylococcus)
Projected from a reference pathway through KEGG orthologs, so not all of it need apply to this organism.
Class: Metabolism > Amino acid metabolism

[Reactions]
3-Hydroxyanthranilate => Cinnavalininate. 2 3-Hydroxyanthranilate + 4 Oxygen <=> Cinnavalininate + 2 Superoxide + 2 Hydrogen peroxide + 2 H+ (R02670, EC 1.11.1.6). Catalysed by catalase: AZ30_06490.
Indole-3-acetaldehyde => Indole-3-acetate. Indole-3-acetaldehyde + NAD+ + H2O <=> Indole-3-acetate + NADH + H+ (R02678, EC 1.2.1.3). Catalysed by aldehyde dehydrogenase (NAD+): AZ30_00875, AZ30_11205.
2-Oxoadipate => Glutaryl-CoA. 2-Oxoadipate + CoA + NAD+ <=> Glutaryl-CoA + CO2 + NADH + H+ (R01933, EC 1.2.1.-). Catalysed by dihydrolipoyl dehydrogenase: AZ30_05235, AZ30_07745; 2-oxoglutarate dehydrogenase E2 component (dihydrolipoamide succinyltransferase): AZ30_06890.
Glutaryl-CoA => Crotonoyl-CoA. Glutaryl-CoA + Electron-transferring flavoprotein <=> Crotonoyl-CoA + Reduced electron-transferring flavoprotein + CO2 (R02488, EC 1.3.8.6). Catalysed by glutaryl-CoA dehydrogenase: AZ30_01170.
Acetoacetyl-CoA => Acetyl-CoA. 2 Acetyl-CoA <=> CoA + Acetoacetyl-CoA (R00238, EC 2.3.1.9). Catalysed by acetyl-CoA C-acetyltransferase: AZ30_01815, AZ30_02910.
5-Hydroxyindoleacetaldehyde => 5-Hydroxyindoleacetate. 5-Hydroxyindoleacetaldehyde + NAD+ + H2O <=> 5-Hydroxyindoleacetate + H+ + NADH (R04903, EC 1.2.1.3). Catalysed by aldehyde dehydrogenase (NAD+): AZ30_00875, AZ30_11205.
